1_base (AuReMe/MeneVal): adenosylcobinamideGDP salvage from cobinamide II
Organism: an organism or community that the file does not name
4 reactions and 3 genes.

1. Adenosyl cobinamide phosphate guanyltransferase
   H+ + adenosyl-cobinamide phosphate + GTP -> adenosylcobinamide-GDP + diphosphate  (cytosol)
   Genes: c2479

2. RXN-19338
   a [reduced flavoprotein] + 2 [corrinoid adenosyltranferase]-cob(II)inamide -> an [oxidized flavoprotein] + 2 H+ + 2 [corrinoid adenosyltranferase]-cob(I)inamide  (cytosol)

3. Ethanolamine utilization cobalamin adenosyltransferase
   2 ATP + 2 [corrinoid adenosyltranferase]-cob(I)inamide -> 2 adenosylcobinamide + 2 triphosphate + 2 a  (cytosol)
   Genes: (c2984) or (c1735)

4. Ethanolamine utilization cobalamin adenosyltransferase
   cob(II)inamide + a -> [corrinoid adenosyltranferase]-cob(II)inamide  (cytosol)
   Genes: (c1735) or (c2984)

Genes: c2479, c1735, c2984